A KEGG organism pathway
Organism: Maribacter sp. MJ134 (Prokaryotes > Bacteria > Bacteroidota > Maribacter)
Genes are placed on KEGG's reference pathway by orthology. The organism may not use every step.
Only part of this genome's gene assignments is listed here.

Reactions:
OPC8-CoA => trans-2-Enoyl-OPC8-CoA. OPC8-CoA + FAD <=> trans-2-Enoyl-OPC8-CoA + FADH2 (R07888, EC 1.3.3.6). Catalysed by acyl-CoA oxidase: EJ994_09865.
3-Oxo-OPC8-CoA => OPC6-CoA. OPC6-CoA + Acetyl-CoA <=> CoA + 3-Oxo-OPC8-CoA (R07891, EC 2.3.1.16). Catalysed by acetyl-CoA acyltransferase: EJ994_03205.
OPC6-CoA => trans-2-Enoyl-OPC6-CoA. OPC6-CoA + FAD <=> trans-2-Enoyl-OPC6-CoA + FADH2 (R07892, EC 1.3.3.6). Catalysed by acyl-CoA oxidase: EJ994_09865.
3-Oxo-OPC6-CoA => OPC4-CoA. OPC4-CoA + Acetyl-CoA <=> CoA + 3-Oxo-OPC6-CoA (R07895, EC 2.3.1.16). Catalysed by acetyl-CoA acyltransferase: EJ994_03205.
OPC4-CoA => trans-2-Enoyl-OPC4-CoA. OPC4-CoA + FAD <=> trans-2-Enoyl-OPC4-CoA + FADH2 (R07896, EC 1.3.3.6). Catalysed by acyl-CoA oxidase: EJ994_09865.
3-Oxo-OPC4-CoA => (+)-7-Isojasmonic acid CoA. (+)-7-Isojasmonic acid CoA + Acetyl-CoA <=> CoA + 3-Oxo-OPC4-CoA (R07899, EC 2.3.1.16). Catalysed by acetyl-CoA acyltransferase: EJ994_03205.

This pathway is alpha-Linolenic acid metabolism - Maribacter sp. MJ134.
KEGG pathway mare00592
Class: Metabolism > Lipid metabolism
